Pathway: Cationic antimicrobial peptide (CAMP) resistance - Helicobacter pylori SouthAfrica20
KEGG pathway hpys01503
Organism: Helicobacter pylori SouthAfrica20 (Prokaryotes > Bacteria > Campylobacterota > Helicobacter)
Genes are placed on KEGG's reference pathway by orthology. The organism may not use every step.
Class: Human Diseases > Drug resistance: antimicrobial

Cationic antimicrobial peptides (CAMPs) play an important role in host defense against microbial infection and are key components of the innate immune response. These are found among all classes of life ranging from prokaryotes to humans. In addition to the natural peptides, thousands of synthetic variants have been produced. CAMPs weaken the integrity of the bacterial inner and outer membranes and subsequently kill bacterial cells. On the other hand, bacteria have developed a number of mechanisms against CAMPs. These resistance mechanisms include decreased affinity to CAMPs by substitution of anionic cell surface constituents with cationic molecules; biosynthesis and crosslinking of cell envelope components; external trapping mechanisms that bind or neutralize the CAMPs by direct secretion of proteins, or the release of CAMPs binding molecules from the host cell surface; membrane efflux pumps; and production of peptidases.

Interactions and regulation (reference wiring, genes placed by orthology):
  HPSA20_0628 [acrA] binds HPSA20_0629 [acrB].
  The complex of HPSA20_0628 [acrA] + HPSA20_0629 [acrB] binds HPSA20_0627 [tolC]/HPSA20_1553 [tolC].
  lpxA activates KDO2-lipid A.

Genes:
  HPSA20_0031: sulfatase family protein [K03760; EC 2.7.8.43]
  HPSA20_0815: N-acetylmuramoyl-L-alanine amidase family protein [K01448; EC 3.5.1.28]
  HPSA20_0475: peptidase Do family protein [K04771; EC 3.4.21.107]
  HPSA20_1496: cyclophilin type peptidyl-prolyl cis-trans isomerase/CLD family protein [K03767; EC 5.2.1.8]
  HPSA20_0628: efflux transporter, RND family, MFP subunit [K03585]
  HPSA20_0629: acrB/AcrD/AcrF family protein [K18138]
  HPSA20_0627: outer membrane efflux family protein [K12340]
  HPSA20_1553: outer membrane efflux family protein [K12340]
  lpxA (HPSA20_1645): acyl-[acyl-carrier-protein]-UDP-N-acetylglucosamine O-acyltransferase [K00677; EC 2.3.1.129]

Related pathways:
  Amino sugar and nucleotide sugar metabolism; Lipopolysaccharide biosynthesis; Two-component system
